A KEGG organism pathway
Organism: Methanosarcina sp. WWM596 (Prokaryotes > Archaea > Methanobacteriota > Methanosarcina)
The steps and any description are KEGG's general ones. This genome's genes are matched to them by orthology.

## Reaction sequence 1 (genes listed for only part of it)
1) 5-Phospho-alpha-D-ribose 1-diphosphate <=> 1-(5-Phospho-D-ribosyl)-ATP. 1-(5-Phospho-D-ribosyl)-ATP + Diphosphate <=> ATP + 5-Phospho-alpha-D-ribose 1-diphosphate (R01071, EC 2.4.2.17). Catalysed by ATP phosphoribosyltransferase: MSWHS_0152.
2) 1-(5-Phospho-D-ribosyl)-ATP => Phosphoribosyl-AMP. 1-(5-Phospho-D-ribosyl)-ATP + H2O <=> Phosphoribosyl-AMP + Diphosphate (R04035, EC 3.6.1.31). Catalysed by phosphoribosyl-ATP pyrophosphohydrolase: MSWHS_2943.
3) Phosphoribosyl-AMP => 5-(5-Phospho-D-ribosylaminoformimino)-1-(5-phosphoribosyl)-imidazole-4-carboxamide. Phosphoribosyl-AMP + H2O <=> 5-(5-Phospho-D-ribosylaminoformimino)-1-(5-phosphoribosyl)-imidazole-4-carboxamide (R04037, EC 3.5.4.19). Catalysed by phosphoribosyl-AMP cyclohydrolase: MSWHS_2516.
4) 5-(5-Phospho-D-ribosylaminoformimino)-1-(5-phosphoribosyl)-imidazole-4-carboxamide <=> N-(5'-Phospho-D-1'-ribulosylformimino)-5-amino-1-(5''-phospho-D-ribosyl)-4-imidazolecarboxamide (R04640, EC 5.3.1.16). Catalysed by phosphoribosylformimino-5-aminoimidazole carboxamide ribotide isomerase: MSWHS_0153, MSWHS_0498.
5) N-(5'-Phospho-D-1'-ribulosylformimino)-5-amino-1-(5''-phospho-D-ribosyl)-4-imidazolecarboxamide => D-erythro-1-(Imidazol-4-yl)glycerol 3-phosphate. N-(5'-Phospho-D-1'-ribulosylformimino)-5-amino-1-(5''-phospho-D-ribosyl)-4-imidazolecarboxamide + L-Glutamine <=> D-erythro-1-(Imidazol-4-yl)glycerol 3-phosphate + 1-(5'-Phosphoribosyl)-5-amino-4-imidazolecarboxamide + L-Glutamate (R04558, EC 4.3.2.10). Catalysed by imidazole glycerol-phosphate synthase subunit HisF: MSWHS_2372; imidazole glycerol-phosphate synthase subunit HisH: MSWHS_2522.
6) D-erythro-1-(Imidazol-4-yl)glycerol 3-phosphate => 3-(Imidazol-4-yl)-2-oxopropyl phosphate. D-erythro-1-(Imidazol-4-yl)glycerol 3-phosphate <=> 3-(Imidazol-4-yl)-2-oxopropyl phosphate + H2O (R03457, EC 4.2.1.19). Catalysed by imidazoleglycerol-phosphate dehydratase: MSWHS_0154.
7) 3-(Imidazol-4-yl)-2-oxopropyl phosphate <=> L-Histidinol phosphate. L-Histidinol phosphate + 2-Oxoglutarate <=> 3-(Imidazol-4-yl)-2-oxopropyl phosphate + L-Glutamate (R03243, EC 2.6.1.9). Catalysed by histidinol-phosphate aminotransferase: MSWHS_3313.
8) L-Histidinol phosphate => L-Histidinol. Reaction R03013. No gene is listed for this step.
9) L-Histidinol => L-Histidinal. L-Histidinol + NAD+ <=> L-Histidinal + NADH + H+ (R03012, EC 1.1.1.23). Catalysed by histidinol dehydrogenase: MSWHS_0639.
10) L-Histidinal => L-Histidine. L-Histidinal + H2O + NAD+ <=> L-Histidine + NADH + H+ (R01163, EC 1.1.1.23). Catalysed by histidinol dehydrogenase: MSWHS_0639.

The pathway described above: Histidine metabolism - Methanosarcina sp. WWM596
KEGG pathway meq00340
Class: Metabolism > Amino acid metabolism
